A KEGG organism pathway
Organism: Neisseria meningitidis NZ-05/33 (serogroup B) (Prokaryotes > Bacteria > Betaproteobacteria > Neisseria) (part 3 of 5)
Derived from the reference map by orthology, which does not show that the pathway is active here.

Reaction sequence 36
3. dTDP-4-oxo-6-deoxy-D-glucose <=> dTDP-4-dehydro-beta-L-rhamnose (R06514, EC 5.1.3.13). Catalysed by dTDP-4-dehydrorhamnose 3,5-epimerase: rfbC1 (NMBNZ0533_0067), rfbC2 (NMBNZ0533_0086).
4. dTDP-4-dehydro-beta-L-rhamnose <=> dTDP-L-rhamnose. dTDP-L-rhamnose + NADP+ <=> dTDP-4-dehydro-beta-L-rhamnose + NADPH + H+ (R02777, EC 1.1.1.133). Catalysed by dTDP-4-dehydrorhamnose reductase: rfbD (NMBNZ0533_0807).

Reaction sequence 37
1. Octanoyl-[acp] <=> [Lipoyl-carrier protein E2]-N6-octanoyl-L-lysine. Octanoyl-[acp] + Lipoyl-carrier protein E2 <=> [Lipoyl-carrier protein E2]-N6-octanoyl-L-lysine + Acyl-carrier protein (R12427, EC 2.3.1.181). Catalysed by lipoyl(octanoyl) transferase: NMBNZ0533_1182.
2. [Lipoyl-carrier protein E2]-N6-octanoyl-L-lysine <=> Enzyme N6-(dihydrolipoyl)lysine. [Lipoyl-carrier protein E2]-N6-octanoyl-L-lysine + [Fe-S] cluster scaffold protein carrying a [4Fe-4S]2+ cluster + 2 S-Adenosyl-L-methionine + 2 Reduced [2Fe-2S] ferredoxin + 8 H+ <=> Enzyme N6-(dihydrolipoyl)lysine + [Fe-S] cluster scaffold protein + 2 Hydrogen sulfide + 4 Fe2+ + 2 L-Methionine + 2 5'-Deoxyadenosine + 2 Oxidized [2Fe-2S] ferredoxin (R12423, EC 2.8.1.8). Catalysed by lipoyl synthase: NMBNZ0533_1181.
3. From the substrate of step 1: Octanoyl-[acp] <=> [Glycine cleavage system H]-N6-octanoyl-L-lysine. Octanoyl-[acp] + Glycine cleavage system H <=> [Glycine cleavage system H]-N6-octanoyl-L-lysine + Acyl-carrier protein (R12428, EC 2.3.1.181). Catalysed by lipoyl(octanoyl) transferase: NMBNZ0533_1182.
4. [Glycine cleavage system H]-N6-octanoyl-L-lysine <=> Dihydrolipoylprotein. [Glycine cleavage system H]-N6-octanoyl-L-lysine + [Fe-S] cluster scaffold protein carrying a [4Fe-4S]2+ cluster + 2 S-Adenosyl-L-methionine + 2 Reduced [2Fe-2S] ferredoxin + 8 H+ <=> Dihydrolipoylprotein + [Fe-S] cluster scaffold protein + 2 Hydrogen sulfide + 4 Fe2+ + 2 L-Methionine + 2 5'-Deoxyadenosine + 2 Oxidized [2Fe-2S] ferredoxin (R12424, EC 2.8.1.8). Catalysed by lipoyl synthase: NMBNZ0533_1181.

Reaction sequence 38
1. 1,6-Anhydro-N-acetyl-beta-muramate <=> N-Acetylmuramic acid 6-phosphate. ATP + 1,6-Anhydro-N-acetyl-beta-muramate + H2O <=> ADP + N-Acetylmuramic acid 6-phosphate (R12755, EC 2.7.1.170). Catalysed by anhydro-N-acetylmuramic acid kinase: anmK (NMBNZ0533_1869).
2. N-Acetylmuramic acid 6-phosphate <=> N-Acetylmuramate. N-Acetylmuramic acid 6-phosphate + H2O <=> N-Acetylmuramate + Orthophosphate (R11785, EC 3.1.3.105). Catalysed by N-acetyl-D-muramate 6-phosphate phosphatase: NMBNZ0533_0663.
3. N-Acetylmuramate <=> N-Acetylmuramic acid alpha-1-phosphate. N-Acetylmuramate + ATP <=> N-Acetylmuramic acid alpha-1-phosphate + ADP (R11024, EC 2.7.1.221). Catalysed by N-acetylmuramate 1-kinase: NMBNZ0533_0281.
4. N-Acetylmuramic acid alpha-1-phosphate <=> UDP-N-acetylmuramate. N-Acetylmuramic acid alpha-1-phosphate + UTP <=> UDP-N-acetylmuramate + Diphosphate (R11025, EC 2.7.7.99). Catalysed by N-acetyl-alpha-D-muramate 1-phosphate uridylyltransferase: NMBNZ0533_0481.

Reaction sequence 39
1. Chorismate <=> Prephenate (R01715, EC 5.4.99.5). Catalysed by chorismate mutase / prephenate dehydratase: pheA (NMBNZ0533_1804).
2. Prephenate <=> Phenylpyruvate. Prephenate <=> Phenylpyruvate + H2O + CO2 (R01373, EC 4.2.1.51). Catalysed by chorismate mutase / prephenate dehydratase: pheA.
3. Phenylpyruvate <=> L-Phenylalanine. L-Phenylalanine + 2-Oxoglutarate <=> Phenylpyruvate + L-Glutamate (R00694, EC 2.6.1.1, 2.6.1.57, 2.6.1.9). Catalysed by aspartate aminotransferase: aspC (NMBNZ0533_0578); histidinol-phosphate aminotransferase: hisC; aromatic-amino-acid transaminase: tyrB (NMBNZ0533_1657).

Reaction sequence 40
1. Chorismate <=> Prephenate. Reaction R01715 (pheA), as in step 1 of reaction sequence 39.
2. Prephenate <=> 3-(4-Hydroxyphenyl)pyruvate. Prephenate + NAD+ <=> 3-(4-Hydroxyphenyl)pyruvate + CO2 + NADH + H+ (R01728, EC 1.3.1.12). Catalysed by prephenate dehydrogenase: NMBNZ0533_1809.
3. 3-(4-Hydroxyphenyl)pyruvate <=> L-Tyrosine. L-Tyrosine + 2-Oxoglutarate <=> 3-(4-Hydroxyphenyl)pyruvate + L-Glutamate (R00734, EC 2.6.1.1, 2.6.1.57, 2.6.1.9). Catalysed by aspartate aminotransferase: aspC; histidinol-phosphate aminotransferase: hisC; aromatic-amino-acid transaminase: tyrB.

Reaction sequence 41
1. L-Glutamate <=> L-Glutamyl 5-phosphate. ATP + L-Glutamate <=> ADP + L-Glutamyl 5-phosphate (R00239, EC 2.7.2.11). Catalysed by glutamate 5-kinase: proB (NMBNZ0533_1092).
2. L-Glutamyl 5-phosphate <=> L-Glutamate 5-semialdehyde. L-Glutamate 5-semialdehyde + Orthophosphate + NADP+ <=> L-Glutamyl 5-phosphate + NADPH + H+ (R03313, EC 1.2.1.41). Catalysed by glutamate-5-semialdehyde dehydrogenase: proA (NMBNZ0533_1091).
3. L-Glutamate 5-semialdehyde <=> (S)-1-Pyrroline-5-carboxylate. L-Glutamate 5-semialdehyde <=> (S)-1-Pyrroline-5-carboxylate + H2O (R03314). Non-enzymatic.
4. (S)-1-Pyrroline-5-carboxylate <=> L-Proline. L-Proline + NADP+ <=> (S)-1-Pyrroline-5-carboxylate + NADPH + H+ (R01251, EC 1.5.1.2). Catalysed by pyrroline-5-carboxylate reductase: proC (NMBNZ0533_0056).

Reaction sequence 42
1. alpha-D-Glucose <=> alpha-D-Glucose 6-phosphate. ATP + alpha-D-Glucose <=> ADP + alpha-D-Glucose 6-phosphate (R01786, EC 2.7.1.2). Catalysed by glucokinase: glk (NMBNZ0533_1377).
2. alpha-D-Glucose 6-phosphate <=> D-Glucose 1-phosphate. D-Glucose 1-phosphate <=> alpha-D-Glucose 6-phosphate (R00959, EC 5.4.2.2). Catalysed by phosphomannomutase / phosphoglucomutase: pgm (NMBNZ0533_0840).
3. D-Glucose 1-phosphate <=> UDP-glucose. UTP + D-Glucose 1-phosphate <=> Diphosphate + UDP-glucose (R00289, EC 2.7.7.9). Catalysed by UTP--glucose-1-phosphate uridylyltransferase: galU (NMBNZ0533_0680).

Reaction sequence 43
1. Phosphatidate <=> CDP-diacylglycerol. CTP + Phosphatidate <=> Diphosphate + CDP-diacylglycerol (R01799, EC 2.7.7.41). Catalysed by phosphatidate cytidylyltransferase: cdsA (NMBNZ0533_0189).
2. CDP-diacylglycerol <=> Phosphatidylserine. CDP-diacylglycerol + L-Serine <=> CMP + Phosphatidylserine (R01800, EC 2.7.8.8). Catalysed by CDP-diacylglycerol---serine O-phosphatidyltransferase: pssA (NMBNZ0533_1306).
3. Phosphatidylserine <=> Phosphatidylethanolamine. Phosphatidylserine <=> Phosphatidylethanolamine + CO2 (R02055, EC 4.1.1.65). Catalysed by phosphatidylserine decarboxylase: psd (NMBNZ0533_1014).

Reaction sequence 44
1. Carbamoyl phosphate + L-Ornithine <=> L-Citrulline. Carbamoyl phosphate + L-Ornithine <=> Orthophosphate + L-Citrulline (R01398, EC 2.1.3.3). Catalysed by ornithine carbamoyltransferase: argF (NMBNZ0533_1546).
2. L-Citrulline + L-Aspartate <=> N-(L-Arginino)succinate. ATP + L-Citrulline + L-Aspartate <=> AMP + Diphosphate + N-(L-Arginino)succinate (R01954, EC 6.3.4.5). Catalysed by argininosuccinate synthase: argG (NMBNZ0533_2059).
3. N-(L-Arginino)succinate <=> L-Arginine + Fumarate. N-(L-Arginino)succinate <=> Fumarate + L-Arginine (R01086, EC 4.3.2.1). Catalysed by argininosuccinate lyase: argH (NMBNZ0533_0679).

Reaction sequence 45
1. UDP-N-acetyl-alpha-D-glucosamine <=> N-Acetyl-D-mannosamine. UDP-N-acetyl-alpha-D-glucosamine + H2O <=> N-Acetyl-D-mannosamine + UDP (R00414, EC 3.2.1.183). Catalysed by UDP-N-acetylglucosamine 2-epimerase (hydrolysing): siaA (NMBNZ0533_0076).
2. N-Acetyl-D-mannosamine <=> N-Acetylneuraminate. N-Acetylneuraminate + Orthophosphate <=> N-Acetyl-D-mannosamine + Phosphoenolpyruvate + H2O (R01804, EC 2.5.1.56). Catalysed by N-acetylneuraminate synthase: siaC (NMBNZ0533_0074).
3. N-Acetylneuraminate <=> CMP-N-acetylneuraminate. CTP + N-Acetylneuraminate <=> Diphosphate + CMP-N-acetylneuraminate (R01117, EC 2.7.7.43). Catalysed by N-acylneuraminate cytidylyltransferase: siaB (NMBNZ0533_0075).

Reaction sequence 46
1. L-Serine <=> O-Acetyl-L-serine. L-Serine + Acetyl-CoA <=> O-Acetyl-L-serine + CoA (R00586, EC 2.3.1.30). Catalysed by serine O-acetyltransferase: cysE (NMBNZ0533_0599).
2. O-Acetyl-L-serine + Hydrogen sulfide <=> L-Cysteine. O-Acetyl-L-serine + Hydrogen sulfide <=> L-Cysteine + Acetate (R00897, EC 2.5.1.47). Catalysed by cysteine synthase: cysK (NMBNZ0533_0814).

Reaction sequence 47
1. L-Glutamate <=> gamma-L-Glutamyl-L-cysteine. ATP + L-Glutamate + L-Cysteine <=> ADP + Orthophosphate + gamma-L-Glutamyl-L-cysteine (R00894, EC 6.3.2.2). Catalysed by glutamate---cysteine ligase: gshA (NMBNZ0533_1238).
2. gamma-L-Glutamyl-L-cysteine <=> Glutathione. ATP + gamma-L-Glutamyl-L-cysteine + Glycine <=> ADP + Orthophosphate + Glutathione (R00497, EC 6.3.2.3). Catalysed by glutathione synthase: gshB (NMBNZ0533_1532).

Reaction sequence 48
1. Acetyl-CoA <=> Acetyl phosphate. Acetyl-CoA + Orthophosphate <=> CoA + Acetyl phosphate (R00230, EC 2.3.1.8). Catalysed by phosphate acetyltransferase: pta (NMBNZ0533_0674).
2. Acetyl phosphate <=> Acetate. ATP + Acetate <=> ADP + Acetyl phosphate (R00315, EC 2.7.2.1). Catalysed by acetate kinase: NMBNZ0533_1494, ackA (NMBNZ0533_1814).

Reaction sequence 49
1. L-Proline <=> (S)-1-Pyrroline-5-carboxylate. L-Proline + Quinone <=> (S)-1-Pyrroline-5-carboxylate + Hydroquinone (R01253, EC 1.5.5.2). Catalysed by RHH-type transcriptional regulator, proline utilization regulon repressor / proline dehydrogenase / delta 1-pyrroline-5-carboxylate dehydrogenase: putA (NMBNZ0533_1849).
2. (S)-1-Pyrroline-5-carboxylate <=> L-Glutamate 5-semialdehyde. L-Glutamate 5-semialdehyde <=> (S)-1-Pyrroline-5-carboxylate + H2O (R03314). Non-enzymatic.
3. L-Glutamate 5-semialdehyde <=> L-Glutamate. L-Glutamate 5-semialdehyde + NADP+ + H2O <=> L-Glutamate + NADPH + H+ (R13148, EC 1.2.1.88). Catalysed by RHH-type transcriptional regulator, proline utilization regulon repressor / proline dehydrogenase / delta 1-pyrroline-5-carboxylate dehydrogenase: putA.

Reaction sequence 50 (genes listed for only part of it)
1. CO2 + D-Ribulose 1,5-bisphosphate <=> 3-Phospho-D-glycerate. Reaction R00024. No gene is listed for this step.
2. 3-Phospho-D-glycerate <=> 3-Phospho-D-glyceroyl phosphate. Reaction R01512 (pgk), as in step 3 of reaction sequence 19.
3. 3-Phospho-D-glyceroyl phosphate <=> D-Glyceraldehyde 3-phosphate. Reaction R01061 (NMBNZ0533_0209, gap), as in step 2 of reaction sequence 19.
4. D-Glyceraldehyde 3-phosphate <=> Glycerone phosphate. Reaction R01015 (tpiA), as in step 1 of reaction sequence 19.
5. D-Glyceraldehyde 3-phosphate + Glycerone phosphate <=> D-Fructose 1,6-bisphosphate. D-Fructose 1,6-bisphosphate <=> Glycerone phosphate + D-Glyceraldehyde 3-phosphate (R01068, EC 4.1.2.13). Catalysed by fructose-bisphosphate aldolase, class II: fba (NMBNZ0533_0458).
6. D-Fructose 1,6-bisphosphate <=> D-Fructose 6-phosphate. D-Fructose 1,6-bisphosphate + H2O <=> D-Fructose 6-phosphate + Orthophosphate (R00762, EC 3.1.3.11). Catalysed by fructose-1,6-bisphosphatase I: NMBNZ0533_1083.
7. D-Fructose 6-phosphate + D-Glyceraldehyde 3-phosphate <=> D-Erythrose 4-phosphate + D-Xylulose 5-phosphate. Reaction R01067 (tkt), as in step 8 of reaction sequence 3.
8. D-Erythrose 4-phosphate + Glycerone phosphate <=> Sedoheptulose 1,7-bisphosphate. Sedoheptulose 1,7-bisphosphate <=> Glycerone phosphate + D-Erythrose 4-phosphate (R01829, EC 4.1.2.13). Catalysed by fructose-bisphosphate aldolase, class II: fba.
9. From the product of step 7: D-Erythrose 4-phosphate + D-Fructose 6-phosphate <=> Sedoheptulose 7-phosphate + D-Glyceraldehyde 3-phosphate. Reaction R08575 (tal), as in step 7 of reaction sequence 3.
10. From the product of step 8: Sedoheptulose 1,7-bisphosphate <=> Sedoheptulose 7-phosphate. Reaction R01845. No gene is listed for this step.
11. Sedoheptulose 7-phosphate + D-Glyceraldehyde 3-phosphate <=> D-Ribose 5-phosphate + D-Xylulose 5-phosphate. Reaction R01641 (tkt), as in step 6 of reaction sequence 3.
12. D-Ribose 5-phosphate <=> D-Ribulose 5-phosphate. Reaction R01056 (rpiA), as in step 5 of reaction sequence 3.
13. From the product of step 11: D-Xylulose 5-phosphate <=> D-Ribulose 5-phosphate. Reaction R01529 (rpe), as in step 4 of reaction sequence 3.
14. D-Ribulose 5-phosphate <=> D-Ribulose 1,5-bisphosphate. Reaction R01523. No gene is listed for this step.

Reaction sequence 51 (genes listed for only part of it)
1. GTP <=> 2,5-Diamino-6-(5-phospho-D-ribosylamino)pyrimidin-4(3H)-one. GTP + 4 H2O <=> Formate + 2,5-Diamino-6-(5-phospho-D-ribosylamino)pyrimidin-4(3H)-one + 2 Orthophosphate (R00425, EC 3.5.4.25). Catalysed by GTP cyclohydrolase II: ribA (NMBNZ0533_1220); 3,4-dihydroxy 2-butanone 4-phosphate synthase / GTP cyclohydrolase II: ribB (NMBNZ0533_1222).
2. 2,5-Diamino-6-(5-phospho-D-ribosylamino)pyrimidin-4(3H)-one <=> 5-Amino-6-(5'-phosphoribosylamino)uracil. 2,5-Diamino-6-(5-phospho-D-ribosylamino)pyrimidin-4(3H)-one + H2O <=> 5-Amino-6-(5'-phosphoribosylamino)uracil + Ammonia (R03459, EC 3.5.4.26). Catalysed by diaminohydroxyphosphoribosylaminopyrimidine deaminase / 5-amino-6-(5-phosphoribosylamino)uracil reductase: ribD (NMBNZ0533_0510).
3. 5-Amino-6-(5'-phosphoribosylamino)uracil <=> 5-Amino-6-(5'-phospho-D-ribitylamino)uracil. 5-Amino-6-(5'-phospho-D-ribitylamino)uracil + NADP+ <=> 5-Amino-6-(5'-phosphoribosylamino)uracil + NADPH + H+ (R03458, EC 1.1.1.193). Catalysed by diaminohydroxyphosphoribosylaminopyrimidine deaminase / 5-amino-6-(5-phosphoribosylamino)uracil reductase: ribD.
4. 5-Amino-6-(5'-phospho-D-ribitylamino)uracil <=> 5-Amino-6-(1-D-ribitylamino)uracil. Reaction R07280. No gene is listed for this step.
5. New starting compound: D-Ribulose 5-phosphate <=> L-3,4-Dihydroxybutan-2-one 4-phosphate. D-Ribulose 5-phosphate <=> L-3,4-Dihydroxybutan-2-one 4-phosphate + Formate (R07281, EC 4.1.99.12). Catalysed by 3,4-dihydroxy 2-butanone 4-phosphate synthase / GTP cyclohydrolase II: ribB.
6. 5-Amino-6-(1-D-ribitylamino)uracil + L-3,4-Dihydroxybutan-2-one 4-phosphate <=> 6,7-Dimethyl-8-(D-ribityl)lumazine. 5-Amino-6-(1-D-ribitylamino)uracil + L-3,4-Dihydroxybutan-2-one 4-phosphate <=> 6,7-Dimethyl-8-(D-ribityl)lumazine + 2 H2O + Orthophosphate (R04457, EC 2.5.1.78). Catalysed by 6,7-dimethyl-8-ribityllumazine synthase: ribH (NMBNZ0533_0731).
7. 6,7-Dimethyl-8-(D-ribityl)lumazine <=> Riboflavin. 2 6,7-Dimethyl-8-(D-ribityl)lumazine <=> Riboflavin + 5-Amino-6-(1-D-ribitylamino)uracil (R00066, EC 2.5.1.9). Catalysed by riboflavin synthase: ribE (NMBNZ0533_1213).
8. Riboflavin <=> FMN. ATP + Riboflavin <=> ADP + FMN (R00549, EC 2.7.1.26). Catalysed by riboflavin kinase / FMN adenylyltransferase: ribF (NMBNZ0533_0489).
9. FMN <=> FAD. ATP + FMN <=> Diphosphate + FAD (R00161, EC 2.7.7.2). Catalysed by riboflavin kinase / FMN adenylyltransferase: ribF.

Reaction sequence 52 (genes listed for only part of it)
1. UDP-N-acetyl-alpha-D-glucosamine <=> UDP-3-O-(3-hydroxytetradecanoyl)-N-acetylglucosamine. (3R)-3-Hydroxytetradecanoyl-[acyl-carrier protein] + UDP-N-acetyl-alpha-D-glucosamine <=> Acyl-carrier protein + UDP-3-O-(3-hydroxytetradecanoyl)-N-acetylglucosamine (R04567, EC 2.3.1.129). Catalysed by UDP-N-acetylglucosamine acyltransferase: lpxA (NMBNZ0533_0182).
2. UDP-3-O-(3-hydroxytetradecanoyl)-N-acetylglucosamine <=> UDP-3-O-(3-hydroxytetradecanoyl)-D-glucosamine. UDP-3-O-(3-hydroxytetradecanoyl)-N-acetylglucosamine + H2O <=> UDP-3-O-(3-hydroxytetradecanoyl)-D-glucosamine + Acetate (R04587, EC 3.5.1.108). Catalysed by UDP-3-O-[3-hydroxymyristoyl] N-acetylglucosamine deacetylase: lpxC (NMBNZ0533_0018).
3. UDP-3-O-(3-hydroxytetradecanoyl)-D-glucosamine <=> UDP-2,3-bis(3-hydroxytetradecanoyl)glucosamine. UDP-3-O-(3-hydroxytetradecanoyl)-D-glucosamine + (3R)-3-Hydroxytetradecanoyl-[acyl-carrier protein] <=> UDP-2,3-bis(3-hydroxytetradecanoyl)glucosamine + Acyl-carrier protein (R04550, EC 2.3.1.191). Catalysed by UDP-3-O-[3-hydroxymyristoyl] glucosamine N-acyltransferase: lpxD (NMBNZ0533_0184).
4. UDP-2,3-bis(3-hydroxytetradecanoyl)glucosamine <=> Lipid X. UDP-2,3-bis(3-hydroxytetradecanoyl)glucosamine + H2O <=> UMP + Lipid X (R04549, EC 3.6.1.54). Catalysed by UDP-2,3-diacylglucosamine hydrolase: lpxH (NMBNZ0533_0582).
5. UDP-2,3-bis(3-hydroxytetradecanoyl)glucosamine + Lipid X <=> Lipid A disaccharide. UDP-2,3-bis(3-hydroxytetradecanoyl)glucosamine + Lipid X <=> UDP + Lipid A disaccharide (R04606, EC 2.4.1.182). Catalysed by lipid-A-disaccharide synthase: lpxB (NMBNZ0533_0203).
6. Lipid A disaccharide <=> 2,3,2'3'-Tetrakis(3-hydroxytetradecanoyl)-D-glucosaminyl-1,6-beta-D-glucosamine 1,4'-bisphosphate. ATP + Lipid A disaccharide <=> ADP + 2,3,2'3'-Tetrakis(3-hydroxytetradecanoyl)-D-glucosaminyl-1,6-beta-D-glucosamine 1,4'-bisphosphate (R04657, EC 2.7.1.130). Catalysed by tetraacyldisaccharide 4'-kinase: lpxK (NMBNZ0533_0718).
7. 2,3,2'3'-Tetrakis(3-hydroxytetradecanoyl)-D-glucosaminyl-1,6-beta-D-glucosamine 1,4'-bisphosphate <=> 3-Deoxy-D-manno-octulosonyl-lipid IV(A). 2,3,2'3'-Tetrakis(3-hydroxytetradecanoyl)-D-glucosaminyl-1,6-beta-D-glucosamine 1,4'-bisphosphate + CMP-3-deoxy-D-manno-octulosonate <=> 3-Deoxy-D-manno-octulosonyl-lipid IV(A) + CMP (R04658, EC 2.4.99.12). Catalysed by 3-deoxy-D-manno-octulosonic-acid transferase: waaA (NMBNZ0533_0016).
8. 3-Deoxy-D-manno-octulosonyl-lipid IV(A) <=> KDO2-lipid IVA. 3-Deoxy-D-manno-octulosonyl-lipid IV(A) + CMP-3-deoxy-D-manno-octulosonate <=> KDO2-lipid IVA + CMP (R05074, EC 2.4.99.13). Catalysed by 3-deoxy-D-manno-octulosonic-acid transferase: waaA.
9. KDO2-lipid IVA <=> Lauroyl-KDO2-lipid IV(A). Reaction R05146. No gene is listed for this step.
10. Lauroyl-KDO2-lipid IV(A) <=> KDO2-lipid A. Reaction R05075. No gene is listed for this step.

Reaction sequence 53 (genes listed for only part of it)
1. L-Aspartate <=> 4-Phospho-L-aspartate. Reaction R00480 (lysC), as in step 1 of reaction sequence 8.
2. 4-Phospho-L-aspartate <=> L-Aspartate 4-semialdehyde. Reaction R02291 (asd), as in step 2 of reaction sequence 8.
3. L-Aspartate 4-semialdehyde <=> L-Homoserine. Reaction R01773 (hom), as in step 3 of reaction sequence 20. Alternatively: Reaction R01775 (hom), as in step 3 of reaction sequence 20.
4. L-Homoserine <=> O-Succinyl-L-homoserine. Succinyl-CoA + L-Homoserine <=> CoA + O-Succinyl-L-homoserine (R01777, EC 2.3.1.46). Catalysed by homoserine O-acetyltransferase/O-succinyltransferase: metX (NMBNZ0533_0991).
5. O-Succinyl-L-homoserine <=> L-Cystathionine. O-Succinyl-L-homoserine + L-Cysteine <=> L-Cystathionine + Succinate (R03260, EC 2.5.1.48). Catalysed by cystathionine gamma-synthase: metC (NMBNZ0533_0851).
6. From the product of step 3: L-Homoserine <=> O-Phospho-L-homoserine. Reaction R01771 (thrB), as in step 4 of reaction sequence 20.
7. O-Phospho-L-homoserine <=> L-Cystathionine. Reaction R13363. No gene is listed for this step.
8. L-Cystathionine <=> L-Homocysteine. Reaction R01286. No gene is listed for this step.
9. L-Homocysteine <=> L-Methionine. 5-Methyltetrahydropteroyltri-L-glutamate + L-Homocysteine <=> Tetrahydropteroyltri-L-glutamate + L-Methionine (R04405, EC 2.1.1.14). Catalysed by 5-methyltetrahydropteroyltriglutamate--homocysteine methyltransferase: metE (NMBNZ0533_0995).

Reaction sequence 54 (genes listed for only part of it)
1. D-Glyceraldehyde 3-phosphate + Pyruvate <=> 1-Deoxy-D-xylulose 5-phosphate. Pyruvate + D-Glyceraldehyde 3-phosphate <=> 1-Deoxy-D-xylulose 5-phosphate + CO2 (R05636, EC 2.2.1.7). Catalysed by 1-deoxy-D-xylulose-5-phosphate synthase: dxs (NMBNZ0533_0460).
2. 1-Deoxy-D-xylulose 5-phosphate <=> 2-C-Methyl-D-erythritol 4-phosphate. 2-C-Methyl-D-erythritol 4-phosphate + NADP+ <=> 1-Deoxy-D-xylulose 5-phosphate + NADPH + H+ (R05688, EC 1.1.1.267). Catalysed by 1-deoxy-D-xylulose-5-phosphate reductoisomerase: dxr (NMBNZ0533_0188).
3. 2-C-Methyl-D-erythritol 4-phosphate <=> 4-(Cytidine 5'-diphospho)-2-C-methyl-D-erythritol. 2-C-Methyl-D-erythritol 4-phosphate + CTP <=> 4-(Cytidine 5'-diphospho)-2-C-methyl-D-erythritol + Diphosphate (R05633, EC 2.7.7.60). Catalysed by 2-C-methyl-D-erythritol 4-phosphate cytidylyltransferase: ispD (NMBNZ0533_1488).
4. 4-(Cytidine 5'-diphospho)-2-C-methyl-D-erythritol <=> 2-Phospho-4-(cytidine 5'-diphospho)-2-C-methyl-D-erythritol. 4-(Cytidine 5'-diphospho)-2-C-methyl-D-erythritol + ATP <=> 2-Phospho-4-(cytidine 5'-diphospho)-2-C-methyl-D-erythritol + ADP (R05634, EC 2.7.1.148). Catalysed by 4-diphosphocytidyl-2-C-methyl-D-erythritol kinase: ispE (NMBNZ0533_0918).
5. 2-Phospho-4-(cytidine 5'-diphospho)-2-C-methyl-D-erythritol <=> 2-C-Methyl-D-erythritol 2,4-cyclodiphosphate. 2-Phospho-4-(cytidine 5'-diphospho)-2-C-methyl-D-erythritol <=> 2-C-Methyl-D-erythritol 2,4-cyclodiphosphate + CMP (R05637, EC 4.6.1.12). Catalysed by 2-C-methyl-D-erythritol 2,4-cyclodiphosphate synthase: ispF (NMBNZ0533_1487).
6. 2-C-Methyl-D-erythritol 2,4-cyclodiphosphate <=> 1-Hydroxy-2-methyl-2-butenyl 4-diphosphate. 2-C-Methyl-D-erythritol 2,4-cyclodiphosphate + 2 Reduced ferredoxin <=> 1-Hydroxy-2-methyl-2-butenyl 4-diphosphate + H2O + 2 Oxidized ferredoxin (R08689, EC 1.17.7.1). Catalysed by (E)-4-hydroxy-3-methylbut-2-enyl-diphosphate synthase: ispG (NMBNZ0533_1299). Alternatively: 1-Hydroxy-2-methyl-2-butenyl 4-diphosphate + H2O + Oxidized flavodoxin <=> 2-C-Methyl-D-erythritol 2,4-cyclodiphosphate + Reduced flavodoxin (R10859, EC 1.17.7.3). Catalysed by (E)-4-hydroxy-3-methylbut-2-enyl-diphosphate synthase: ispG.
7. 1-Hydroxy-2-methyl-2-butenyl 4-diphosphate <=> Isopentenyl diphosphate. 1-Hydroxy-2-methyl-2-butenyl 4-diphosphate + 2 Reduced ferredoxin + 2 H+ <=> Isopentenyl diphosphate + 2 Oxidized ferredoxin + H2O (R05884, EC 1.17.7.4). Catalysed by 4-hydroxy-3-methylbut-2-en-1-yl diphosphate reductase: ispH (NMBNZ0533_0492).
8. Isopentenyl diphosphate <=> Dimethylallyl diphosphate. Reaction R01123. No gene is listed for this step.

Reaction sequence 55 (genes listed for only part of it)
1. Acetyl-CoA <=> Pyruvate. Reaction R01196 or R10866. No gene is listed for this step.
2. Pyruvate <=> Phosphoenolpyruvate. ATP + Pyruvate + H2O <=> AMP + Phosphoenolpyruvate + Orthophosphate (R00199, EC 2.7.9.2). Catalysed by pyruvate, water dikinase: ppsA (NMBNZ0533_0661).
3. Phosphoenolpyruvate <=> Oxaloacetate. Orthophosphate + Oxaloacetate <=> H2O + Phosphoenolpyruvate + CO2 (R00345, EC 4.1.1.31). Catalysed by phosphoenolpyruvate carboxylase: ppc (NMBNZ0533_1994).
4. Oxaloacetate <=> (S)-Malate. Reaction R00342. No gene is listed for this step.
5. (S)-Malate <=> Fumarate. Reaction R01082 (fumB, fumC), as in step 9 of reaction sequence 4.
6. Fumarate <=> Succinate. Reaction R02164 (sdhA, sdhB, sdhC, sdhD), as in step 8 of reaction sequence 4.
7. Succinate <=> Succinyl-CoA. Reaction R00405 (sucD, sucC), as in step 7 of reaction sequence 4.
8. Succinyl-CoA <=> 2-Oxoglutarate. Reaction R01197. No gene is listed for this step.
9. 2-Oxoglutarate <=> Isocitrate. Reaction R00267 (NMBNZ0533_0971), as in step 3 of reaction sequence 4.
10. Isocitrate <=> cis-Aconitate. Reaction R01900 (acnB), as in step 2 of reaction sequence 4.
11. cis-Aconitate <=> Citrate. Reaction R01325 (acnB), as in step 2 of reaction sequence 4.
12. Citrate <=> (3S)-Citryl-CoA. Reaction R01322. No gene is listed for this step.
13. (3S)-Citryl-CoA <=> Oxaloacetate + Acetyl-CoA. Reaction R00354. No gene is listed for this step.

Reaction sequence 56 (genes listed for only part of it)
1. Chorismate <=> 4-Hydroxybenzoate. 4-Hydroxybenzoate + Pyruvate <=> Chorismate (R01302, EC 4.1.3.40). Catalysed by chorismate lyase: ubiC (NMBNZ0533_0784).
2. 4-Hydroxybenzoate + all-trans-Polyprenyl diphosphate <=> 4-Hydroxy-3-polyprenylbenzoate. all-trans-Polyprenyl diphosphate + 4-Hydroxybenzoate <=> 4-Hydroxy-3-polyprenylbenzoate + Diphosphate (R05000, EC 2.5.1.39). Catalysed by 4-hydroxybenzoate polyprenyltransferase: ubiA (NMBNZ0533_0785).
3. 4-Hydroxy-3-polyprenylbenzoate <=> 2-Polyprenylphenol. 2-Polyprenylphenol + CO2 <=> 4-Hydroxy-3-polyprenylbenzoate (R04985, EC 4.1.1.98). Catalysed by 4-hydroxy-3-polyprenylbenzoate decarboxylase: ubiD (NMBNZ0533_1673); flavin prenyltransferase: ubiX (NMBNZ0533_0381).
4. 2-Polyprenylphenol <=> 2-Polyprenyl-6-hydroxyphenol. Reaction R08768. No gene is listed for this step.
5. 2-Polyprenyl-6-hydroxyphenol <=> 2-Polyprenyl-6-methoxyphenol. 2-Polyprenyl-6-hydroxyphenol + S-Adenosyl-L-methionine <=> 2-Polyprenyl-6-methoxyphenol + S-Adenosyl-L-homocysteine (R08769, EC 2.1.1.222). Catalysed by 2-polyprenyl-6-hydroxyphenyl methylase / 3-demethylubiquinone-9 3-methyltransferase: ubiG (NMBNZ0533_1962).
6. 2-Polyprenyl-6-methoxyphenol <=> 2-Methoxy-6-all-trans-polyprenyl-1,4-benzoquinol. Reaction R12658. No gene is listed for this step.
7. 2-Methoxy-6-all-trans-polyprenyl-1,4-benzoquinol <=> 5-Methoxy-2-methyl-3-(all-trans-polyprenyl)benzene-1,4-diol. S-Adenosyl-L-methionine + 2-Methoxy-6-all-trans-polyprenyl-1,4-benzoquinol <=> S-Adenosyl-L-homocysteine + 5-Methoxy-2-methyl-3-(all-trans-polyprenyl)benzene-1,4-diol (R09737, EC 2.1.1.201). Catalysed by demethylmenaquinone methyltransferase / 2-methoxy-6-polyprenyl-1,4-benzoquinol methylase: ubiE (NMBNZ0533_0796).
8. 5-Methoxy-2-methyl-3-(all-trans-polyprenyl)benzene-1,4-diol <=> 3-Demethylubiquinol. Reaction R12067. No gene is listed for this step.
9. 3-Demethylubiquinol <=> Ubiquinol. S-Adenosyl-L-methionine + 3-Demethylubiquinol <=> S-Adenosyl-L-homocysteine + Ubiquinol (R12657, EC 2.1.1.64). Catalysed by 2-polyprenyl-6-hydroxyphenyl methylase / 3-demethylubiquinone-9 3-methyltransferase: ubiG.

Reaction sequence 57 (genes listed for only part of it)
1. Sulfur-carrier protein <=> Adenylyl-[sulfur-carrier protein]. Reaction R07459. No gene is listed for this step.
2. Adenylyl-[sulfur-carrier protein] <=> Thiocarboxy-[sulfur-carrier protein]. Reaction R07461. No gene is listed for this step.
3. New starting compound: Glycine <=> Iminoglycine. Glycine + Oxygen <=> Iminoglycine + Hydrogen peroxide (R07463, EC 1.4.3.19). Catalysed by glycine oxidase: NMBNZ0533_2001.
4. 1-Deoxy-D-xylulose 5-phosphate + Iminoglycine + Thiocarboxy-[sulfur-carrier protein] <=> 2-[(2R,5Z)-2-Carboxy-4-methylthiazol-5(2H)-ylidene]ethyl phosphate. 1-Deoxy-D-xylulose 5-phosphate + Iminoglycine + Thiocarboxy-[sulfur-carrier protein] <=> 2-[(2R,5Z)-2-Carboxy-4-methylthiazol-5(2H)-ylidene]ethyl phosphate + Sulfur-carrier protein + 2 H2O (R10247, EC 2.8.1.10). Catalysed by thiazole synthase: thiG (NMBNZ0533_2004).
5. 2-[(2R,5Z)-2-Carboxy-4-methylthiazol-5(2H)-ylidene]ethyl phosphate <=> 2-(2-Carboxy-4-methylthiazol-5-yl)ethyl phosphate. Reaction R09977. No gene is listed for this step.
6. New starting compound: Aminoimidazole ribotide <=> 4-Amino-2-methyl-5-(phosphooxymethyl)pyrimidine. Aminoimidazole ribotide + S-Adenosyl-L-methionine <=> 4-Amino-2-methyl-5-(phosphooxymethyl)pyrimidine + 5'-Deoxyadenosine + L-Methionine + Formate + CO (R03472, EC 4.1.99.17). Catalysed by phosphomethylpyrimidine synthase: thiC (NMBNZ0533_1972).
7. 4-Amino-2-methyl-5-(phosphooxymethyl)pyrimidine <=> 4-Amino-5-hydroxymethyl-2-methylpyrimidine diphosphate. ATP + 4-Amino-2-methyl-5-(phosphooxymethyl)pyrimidine <=> ADP + 4-Amino-5-hydroxymethyl-2-methylpyrimidine diphosphate (R04509, EC 2.7.4.7). Catalysed by hydroxymethylpyrimidine/phosphomethylpyrimidine kinase: thiD (NMBNZ0533_1593).
8. 4-Amino-5-hydroxymethyl-2-methylpyrimidine diphosphate + 2-(2-Carboxy-4-methylthiazol-5-yl)ethyl phosphate <=> Thiamin monophosphate. 4-Amino-5-hydroxymethyl-2-methylpyrimidine diphosphate + 2-(2-Carboxy-4-methylthiazol-5-yl)ethyl phosphate <=> Thiamin monophosphate + Diphosphate + CO2 (R10712, EC 2.5.1.3). Catalysed by thiamine-phosphate pyrophosphorylase: thiE (NMBNZ0533_2002).
9. Thiamin monophosphate <=> Thiamin diphosphate. ATP + Thiamin monophosphate <=> ADP + Thiamin diphosphate (R00617, EC 2.7.4.16). Catalysed by thiamine-monophosphate kinase: thiL (NMBNZ0533_1863).

Reaction sequence 58 (genes listed for only part of it)
1. D-Erythrose 4-phosphate <=> 4-Phospho-D-erythronate. Reaction R01825. No gene is listed for this step.
2. 4-Phospho-D-erythronate <=> 2-Oxo-3-hydroxy-4-phosphobutanoate. Reaction R04210. No gene is listed for this step.
3. 2-Oxo-3-hydroxy-4-phosphobutanoate <=> O-Phospho-4-hydroxy-L-threonine. O-Phospho-4-hydroxy-L-threonine + 2-Oxoglutarate <=> 2-Oxo-3-hydroxy-4-phosphobutanoate + L-Glutamate (R05085, EC 2.6.1.52). Catalysed by phosphoserine aminotransferase: serC (NMBNZ0533_1613).
4. O-Phospho-4-hydroxy-L-threonine <=> 2-Amino-3-oxo-4-phosphonooxybutyrate. O-Phospho-4-hydroxy-L-threonine + NAD+ <=> 2-Amino-3-oxo-4-phosphonooxybutyrate + NADH + H+ (R05681, EC 1.1.1.262). Catalysed by 4-hydroxythreonine-4-phosphate dehydrogenase: pdxA (NMBNZ0533_0200).
5. 2-Amino-3-oxo-4-phosphonooxybutyrate <=> 3-Amino-2-oxopropyl phosphate. 2-Amino-3-oxo-4-phosphonooxybutyrate <=> 3-Amino-2-oxopropyl phosphate + CO2 (R07406, EC 1.1.1.262). Catalysed by 4-hydroxythreonine-4-phosphate dehydrogenase: pdxA.
6. 3-Amino-2-oxopropyl phosphate <=> Pyridoxine phosphate. 3-Amino-2-oxopropyl phosphate + 1-Deoxy-D-xylulose 5-phosphate <=> Pyridoxine phosphate + Orthophosphate + 2 H2O (R05838, EC 2.6.99.2). Catalysed by pyridoxine 5-phosphate synthase: pdxJ (NMBNZ0533_1802).
7. Pyridoxine phosphate <=> Pyridoxal phosphate. Pyridoxine phosphate + Oxygen <=> Hydrogen peroxide + Pyridoxal phosphate (R00278, EC 1.4.3.5). Catalysed by pyridoxamine 5'-phosphate oxidase: pdxH (NMBNZ0533_1347).

Reaction sequence 59 (genes listed for only part of it)
1. L-Valine <=> 3-Methyl-2-oxobutanoic acid. Reaction R01214 (ilvE), as in step 5 of reaction sequence 5.
2. 3-Methyl-2-oxobutanoic acid <=> 2-Dehydropantoate. 5,10-Methylenetetrahydrofolate + 3-Methyl-2-oxobutanoic acid + H2O <=> Tetrahydrofolate + 2-Dehydropantoate (R01226, EC 2.1.2.11). Catalysed by 3-methyl-2-oxobutanoate hydroxymethyltransferase: panB (NMBNZ0533_0914).
3. 2-Dehydropantoate <=> (R)-Pantoate. Reaction R02472. No gene is listed for this step.
4. New starting compound: L-Aspartate <=> beta-Alanine. L-Aspartate <=> beta-Alanine + CO2 (R00489, EC 4.1.1.11). Catalysed by aspartate 1-decarboxylase: panD (NMBNZ0533_1272).
5. (R)-Pantoate + beta-Alanine <=> Pantothenate. ATP + (R)-Pantoate + beta-Alanine <=> AMP + Diphosphate + Pantothenate (R02473, EC 6.3.2.1). Catalysed by pantoate--beta-alanine ligase: panC (NMBNZ0533_0915).

Reaction sequence 60 (genes listed for only part of it)
1. AMP <=> IMP. Reaction R00181. No gene is listed for this step.
2. IMP <=> Inosine. IMP + H2O <=> Inosine + Orthophosphate (R01126, EC 3.1.3.5). Catalysed by 5'/3'-nucleotidase: surE (NMBNZ0533_1459).
3. From the substrate of step 1: AMP <=> Adenosine. AMP + H2O <=> Adenosine + Orthophosphate (R00183, EC 3.1.3.5). Catalysed by 5'/3'-nucleotidase: surE.
4. Adenosine <=> Inosine. Adenosine + H2O <=> Inosine + Ammonia (R01560, EC 3.5.4.4). Catalysed by purine-nucleoside/S-methyl-5'-thioadenosine phosphorylase / adenosine deaminase: NMBNZ0533_0752.
5. Inosine <=> Hypoxanthine. Inosine + Orthophosphate <=> Hypoxanthine + alpha-D-Ribose 1-phosphate (R01863, EC 2.4.2.1). Catalysed by purine-nucleoside/S-methyl-5'-thioadenosine phosphorylase / adenosine deaminase: NMBNZ0533_0752.
6. Hypoxanthine <=> Xanthine. Reaction R01768 or R01769. No gene is listed for this step.
7. Xanthine <=> Urate. Reaction R02103 or R02107. No gene is listed for this step.

Reaction sequence 61 (genes listed for only part of it)
1. L-Arginine <=> Agmatine. L-Arginine <=> Agmatine + CO2 (R00566, EC 4.1.1.19). Catalysed by arginine decarboxylase: speA (NMBNZ0533_1783).
2. Agmatine <=> Putrescine. Agmatine + H2O <=> Putrescine + Urea (R01157, EC 3.5.3.11). Catalysed by agmatinase: speB (NMBNZ0533_1782).
3. New starting compound: S-Adenosyl-L-methionine <=> S-Adenosylmethioninamine. Reaction R00178. No gene is listed for this step.
4. S-Adenosylmethioninamine + Putrescine <=> Spermidine. S-Adenosylmethioninamine + Putrescine <=> 5'-Methylthioadenosine + Spermidine (R01920, EC 2.5.1.16). Catalysed by spermidine synthase: NMBNZ0533_0911.

Reaction sequence 62 (genes listed for only part of it)
1. Sulfate <=> Adenylyl sulfate. ATP + Sulfate <=> Diphosphate + Adenylyl sulfate (R00529, EC 2.7.7.4). Catalysed by sulfate adenylyltransferase subunit 1: cysN (NMBNZ0533_1164); sulfate adenylyltransferase subunit 2: cysD (NMBNZ0533_1165).
2. Adenylyl sulfate <=> 3'-Phosphoadenylyl sulfate. Reaction R00509. No gene is listed for this step.
3. 3'-Phosphoadenylyl sulfate <=> Sulfite. Thioredoxin + 3'-Phosphoadenylyl sulfate <=> Thioredoxin disulfide + Sulfite + Adenosine 3',5'-bisphosphate (R02021, EC 1.8.4.8). Catalysed by phosphoadenosine phosphosulfate reductase: cysH (NMBNZ0533_1166).

This pathway is Metabolic pathways - Neisseria meningitidis NZ-05/33 (serogroup B).
KEGG pathway nmz01100
